Styrene degradation - Pandoraea sp. XY-2
KEGG pathway pand00643
Organism: Pandoraea sp. XY-2 (Prokaryotes > Bacteria > Betaproteobacteria > Pandoraea)
Derived from the reference map by orthology, which does not show that the pathway is active here.
Class: Metabolism > Xenobiotics biodegradation and metabolism

Reactions:
* Homogentisate => 4-Maleylacetoacetate. Homogentisate + Oxygen <=> 4-Maleylacetoacetate (R02519, EC 1.13.11.5). Catalysed by homogentisate 1,2-dioxygenase: DRB87_12345.
* 4-Maleylacetoacetate <=> 4-Fumarylacetoacetate (R03181, EC 5.2.1.2). Catalysed by maleylacetoacetate isomerase: maiA (DRB87_02660), maiA (DRB87_03105).
* 4-Fumarylacetoacetate => Fumarate + Acetoacetate. Acetoacetate + Fumarate <=> 4-Fumarylacetoacetate + H2O (R01364, EC 3.7.1.2). Catalysed by fumarylacetoacetase: fahA (DRB87_12340); fumarylacetoacetate (FAA) hydrolase: DRB87_02205.
* Acrylamide => Acrylic acid. Acrylic acid + Ammonia <=> Acrylamide + H2O (R05551, EC 3.5.1.4). Catalysed by amidase: DRB87_00735, DRB87_16195.
* Phenylacetaldehyde => Phenylacetic acid. Phenylacetaldehyde + NAD+ + H2O <=> Phenylacetic acid + NADH + H+ (R02536, EC 1.2.1.39). Catalysed by phenylacetaldehyde dehydrogenase: DRB87_00240.
* 2-Phenylacetamide => Phenylacetic acid. 2-Phenylacetamide + H2O <=> Phenylacetic acid + Ammonia (R02540, EC 3.5.1.4). Catalysed by amidase: DRB87_00735, DRB87_16195.
